One subsystem of AGORA2 Bacteroides cellulosilyticus CL02T12C19, a genome-scale metabolic model of Bacteroides cellulosilyticus CL02T12C19, version 2.01: 10 reactions and 15 genes.

reaction | equation | compartment | EC | gene rule | PMID
N-acetylglutamate synthase | Acetyl-CoA + L-glutamate -> N-acetyl-L-glutamate(2-) + CoA + H+ | cytosol | 2.3.1.1 | 997874.3.2483_3.peg | -
Acetylornithine deacetylase, reversible | N(2)-acetyl-L-ornithine + H2O <-> Acetate + Ornithine | cytosol | 3.5.1.14, 3.5.1.16 | 997874.3.2479_8.peg | -
L Citrulline N5 carbamoyldihydrolase | L-citrulline + H2O + 2 H+ <-> CO2 + Ammonium + Ornithine | cytosol | - | HMPREF1062_RS16835 or WP_007217859.1 or WP_007215115.1 | -
Glycine Amidinotransferase, Cytosolic | L-arginine + Glycine <-> guanidinoacetic acid + Ornithine | cytosol | 2.1.4.1 | HMPREF1062_RS14380 | -
ornithine carbamoyltransferase | Carbamoyl phosphate + Ornithine <-> L-citrulline + H+ + phosphate | cytosol | 2.1.3.3 | 997874.3.2428_22.peg | -
Ornithine Decarboxylase | H+ + Ornithine -> CO2 + Putrescine | cytosol | 4.1.1.17 | HMPREF1062_RS07210 or WP_007216313.1 | -
N-acetyl-g-glutamyl-phosphate reductase | 2-acetamido-5-oxopentanoate + NADP+ + phosphate <-> N-acetyl-L-gamma-glutamyl phosphate(3-) + H+ + NADPH | cytosol | 1.2.1.38 | 997874.3.2152_5.peg | -
Arginase | L-arginine + H2O -> Ornithine + Urea | cytosol | 3.5.3.1 | WP_007216099.1 or WP_004308109.1 or HMPREF1062_RS06050 or HMPREF1062_RS13630 | -
L-Glutamate 5-Semialdehyde Dehydratase (Spontaneous) | L-Glutamate 5-semialdehyde -> 1-Pyrroline-5-carboxylate + H2O + H+ | cytosol | - | - | -
2-Oxoglutaramate Amidohydrolase | 2-oxoglutaramate + H2O -> 2-Oxoglutarate + Ammonium | cytosol | 3.5.1.111, 3.5.1.3 | HMPREF1062_RS01510 | -

Genes: 997874.3.2483_3.peg, 997874.3.2479_8.peg, 997874.3.2152_5.peg, WP_007216099.1, WP_004308109.1, HMPREF1062_RS06050, HMPREF1062_RS13630, HMPREF1062_RS16835, WP_007217859.1, WP_007215115.1, HMPREF1062_RS14380, 997874.3.2428_22.peg, HMPREF1062_RS07210, WP_007216313.1, HMPREF1062_RS01510

Subsystem: Urea cycle